# Biosynthesis of cofactors - Salmonella enterica subsp. enterica serovar Enteritidis OLF-SE1-1019-1 (part 2 of 2)
KEGG pathway senl01240
Organism: Salmonella enterica subsp. enterica serovar Enteritidis OLF-SE1-1019-1 (Prokaryotes > Bacteria > Enterobacteria > Salmonella)
Derived from the reference map by orthology, which does not show that the pathway is active here.

## Pyridoxal phosphate biosynthesis, erythrose-4P => pyridoxal-P (module M00124, complete in this genome)
3. 2-Oxo-3-hydroxy-4-phosphobutanoate <=> O-Phospho-4-hydroxy-L-threonine. O-Phospho-4-hydroxy-L-threonine + 2-Oxoglutarate <=> 2-Oxo-3-hydroxy-4-phosphobutanoate + L-Glutamate (R05085, EC 2.6.1.52). Catalysed by phosphoserine aminotransferase: IY59_04645.
4. O-Phospho-4-hydroxy-L-threonine => 2-Amino-3-oxo-4-phosphonooxybutyrate. O-Phospho-4-hydroxy-L-threonine + NAD+ <=> 2-Amino-3-oxo-4-phosphonooxybutyrate + NADH + H+ (R05681, EC 1.1.1.262). Catalysed by 4-hydroxythreonine-4-phosphate dehydrogenase: pdxA (IY59_00475).
5. 2-Amino-3-oxo-4-phosphonooxybutyrate => 3-Amino-2-oxopropyl phosphate. 2-Amino-3-oxo-4-phosphonooxybutyrate <=> 3-Amino-2-oxopropyl phosphate + CO2 (R07406, EC 1.1.1.262). Catalysed by 4-hydroxythreonine-4-phosphate dehydrogenase: pdxA.
6. 3-Amino-2-oxopropyl phosphate => Pyridoxine phosphate. 3-Amino-2-oxopropyl phosphate + 1-Deoxy-D-xylulose 5-phosphate <=> Pyridoxine phosphate + Orthophosphate + 2 H2O (R05838, EC 2.6.99.2). Catalysed by pyridoxine 5-phosphate synthase: IY59_13310.
7. Pyridoxine phosphate => Pyridoxal phosphate. Pyridoxine phosphate + Oxygen <=> Hydrogen peroxide + Pyridoxal phosphate (R00278, EC 1.4.3.5). Catalysed by pyridoxamine 5'-phosphate oxidase: IY59_08475.

## De novo pyrimidine biosynthesis, glutamine (+ PRPP) => UMP (module M00051, complete in this genome)
1. L-Glutamine => Carbamoyl phosphate. 2 ATP + L-Glutamine + HCO3- + H2O <=> 2 ADP + Orthophosphate + L-Glutamate + Carbamoyl phosphate (R00575, EC 6.3.5.5). Catalysed by carbamoyl-phosphate synthase large subunit: carB (IY59_00345); carbamoyl-phosphate synthase small subunit: IY59_00340.
2. Carbamoyl phosphate => N-Carbamoyl-L-aspartate. Carbamoyl phosphate + L-Aspartate <=> Orthophosphate + N-Carbamoyl-L-aspartate (R01397, EC 2.1.3.2). Catalysed by aspartate carbamoyltransferase catalytic subunit: IY59_22290; aspartate carbamoyltransferase regulatory subunit: IY59_22285.
3. N-Carbamoyl-L-aspartate => (S)-Dihydroorotate. (S)-Dihydroorotate + H2O <=> N-Carbamoyl-L-aspartate (R01993, EC 3.5.2.3). Catalysed by dihydroorotase: IY59_10020, IY59_22210.
4. (S)-Dihydroorotate => Orotate. (S)-Dihydroorotate + Quinone <=> Orotate + Hydroquinone (R01868, EC 1.3.5.2). Catalysed by dihydroorotate dehydrogenase: IY59_04850.
5. Orotate + 5-Phospho-alpha-D-ribose 1-diphosphate => Orotidine 5'-phosphate. Orotidine 5'-phosphate + Diphosphate <=> Orotate + 5-Phospho-alpha-D-ribose 1-diphosphate (R01870, EC 2.4.2.10). Catalysed by orotate phosphoribosyltransferase: pyrE (IY59_18790).
6. Orotidine 5'-phosphate => UMP. Orotidine 5'-phosphate <=> UMP + CO2 (R00965, EC 4.1.1.23). Catalysed by orotidine-5'-phosphate decarboxylase: IY59_07000.

## Pyrimidine ribonucleotide biosynthesis, UMP => UDP/UTP,CDP/CTP (module M00052, complete in this genome)
1. UMP <=> UDP. ATP + UMP <=> ADP + UDP (R00158, EC 2.7.4.22). Catalysed by uridylate kinase: IY59_01140.
2. UDP <=> UTP. ATP + UDP <=> ADP + UTP (R00156, EC 2.7.4.6). Catalysed by nucleoside-diphosphate kinase: IY59_13050.
3. UTP => CTP. ATP + UTP + Ammonia <=> ADP + Orthophosphate + CTP (R00571, EC 6.3.4.2). Catalysed by CTP synthase: pyrG (IY59_14785). Alternatively: ATP + UTP + L-Glutamine + H2O <=> ADP + Orthophosphate + CTP + L-Glutamate (R00573, EC 6.3.4.2). Catalysed by CTP synthase: pyrG.
4. CTP <=> CDP. ATP + CDP <=> ADP + CTP (R00570, EC 2.7.4.6). Catalysed by nucleoside-diphosphate kinase: IY59_13050.

## NAD biosynthesis, aspartate => quinolinate => NAD (module M00115, complete in this genome)
1. L-Aspartate => Iminoaspartate. L-Aspartate + Oxygen <=> Iminoaspartate + Hydrogen peroxide (R00481, EC 1.4.3.16). Catalysed by L-aspartate oxidase: IY59_13360.
2. Iminoaspartate => Quinolinate. Quinolinate + 2 H2O + Orthophosphate <=> Iminoaspartate + Glycerone phosphate (R04292, EC 2.5.1.72). Catalysed by quinolinate synthase: IY59_03705.
3. Quinolinate => Nicotinate D-ribonucleotide. Nicotinate D-ribonucleotide + Diphosphate + CO2 <=> Quinolinate + 5-Phospho-alpha-D-ribose 1-diphosphate (R03348, EC 2.4.2.19). Catalysed by nicotinate-nucleotide pyrophosphorylase (carboxylating): IY59_00760.
4. Nicotinate D-ribonucleotide => Deamino-NAD+. ATP + Nicotinate D-ribonucleotide <=> Diphosphate + Deamino-NAD+ (R03005, EC 2.7.7.18). Catalysed by nicotinate-nucleotide adenylyltransferase: IY59_03195.
5. Deamino-NAD+ => NAD+. ATP + Deamino-NAD+ + Ammonia <=> AMP + Diphosphate + NAD+ (R00189, EC 6.3.1.5). Catalysed by NAD+ synthase: nadE (IY59_09175).

## Pantothenate biosynthesis, valine/L-aspartate => pantothenate (module M00119, complete in this genome)
1. L-Valine <=> 3-Methyl-2-oxobutanoic acid. L-Valine + 2-Oxoglutarate <=> 3-Methyl-2-oxobutanoic acid + L-Glutamate (R01214, EC 2.6.1.42). Catalysed by branched-chain amino acid aminotransferase: IY59_19615.
2. 3-Methyl-2-oxobutanoic acid => 2-Dehydropantoate. 5,10-Methylenetetrahydrofolate + 3-Methyl-2-oxobutanoic acid + H2O <=> Tetrahydrofolate + 2-Dehydropantoate (R01226, EC 2.1.2.11). Catalysed by 3-methyl-2-oxobutanoate hydroxymethyltransferase: panB (IY59_00955).
3. 2-Dehydropantoate => (R)-Pantoate. (R)-Pantoate + NADP+ <=> 2-Dehydropantoate + NADPH + H+ (R02472, EC 1.1.1.169). Catalysed by 2-dehydropantoate 2-reductase: IY59_02175, IY59_13285.
4. New starting compound: L-Aspartate => beta-Alanine. L-Aspartate <=> beta-Alanine + CO2 (R00489, EC 4.1.1.11). Catalysed by aspartate 1-decarboxylase: IY59_00945.
5. (R)-Pantoate + beta-Alanine => Pantothenate. ATP + (R)-Pantoate + beta-Alanine <=> AMP + Diphosphate + Pantothenate (R02473, EC 6.3.2.1). Catalysed by pantoate--beta-alanine ligase: panC (IY59_00950).

## Coenzyme A biosynthesis, pantothenate => CoA (module M00120, complete in this genome)
1. Pantothenate => D-4'-Phosphopantothenate. ATP + Pantothenate <=> ADP + D-4'-Phosphopantothenate (R03018, EC 2.7.1.33). Catalysed by type I pantothenate kinase: IY59_20820.
2. D-4'-Phosphopantothenate => (R)-4'-Phosphopantothenoyl-L-cysteine. CTP + D-4'-Phosphopantothenate + L-Cysteine <=> CMP + Diphosphate + (R)-4'-Phosphopantothenoyl-L-cysteine (R04231, EC 6.3.2.5). Catalysed by phosphopantothenoylcysteine decarboxylase / phosphopantothenate---cysteine ligase: IY59_18775.
3. (R)-4'-Phosphopantothenoyl-L-cysteine => Pantetheine 4'-phosphate. (R)-4'-Phosphopantothenoyl-L-cysteine <=> Pantetheine 4'-phosphate + CO2 (R03269, EC 4.1.1.36). Catalysed by phosphopantothenoylcysteine decarboxylase / phosphopantothenate---cysteine ligase: IY59_18775.
4. Pantetheine 4'-phosphate => Dephospho-CoA. ATP + Pantetheine 4'-phosphate <=> Diphosphate + Dephospho-CoA (R03035, EC 2.7.7.3). Catalysed by pantetheine-phosphate adenylyltransferase: coaD (IY59_18750).
5. Dephospho-CoA => CoA. ATP + Dephospho-CoA <=> ADP + CoA (R00130, EC 2.7.1.24). Catalysed by dephospho-CoA kinase: coaE (IY59_00735).

## Biotin biosynthesis, pimeloyl-ACP/CoA => biotin (module M00123, complete in this genome)
1. Pimeloyl-[acyl-carrier protein] => 8-Amino-7-oxononanoate. Pimeloyl-[acyl-carrier protein] + L-Alanine <=> 8-Amino-7-oxononanoate + Acyl-carrier protein + CO2 (R10124, EC 2.3.1.47). Catalysed by 8-amino-7-oxononanoate synthase: IY59_03900.
2. New starting compound: Pimeloyl-CoA => 8-Amino-7-oxononanoate. Pimeloyl-CoA + L-Alanine <=> 8-Amino-7-oxononanoate + CoA + CO2 (R03210, EC 2.3.1.47). Catalysed by 8-amino-7-oxononanoate synthase: IY59_03900.
3. 8-Amino-7-oxononanoate => 7,8-Diaminononanoate. S-Adenosyl-L-methionine + 8-Amino-7-oxononanoate <=> S-Adenosyl-4-methylthio-2-oxobutanoate + 7,8-Diaminononanoate (R03231, EC 2.6.1.62). Catalysed by adenosylmethionine---8-amino-7-oxononanoate aminotransferase: IY59_03890.
4. 7,8-Diaminononanoate => Dethiobiotin. ATP + 7,8-Diaminononanoate + CO2 <=> ADP + Orthophosphate + Dethiobiotin (R03182, EC 6.3.3.3). Catalysed by dethiobiotin synthetase: bioD (IY59_03910), IY59_08260.
5. Dethiobiotin => Biotin. Dethiobiotin + Sulfur donor + 2 S-Adenosyl-L-methionine + 2 e- + 2 H+ <=> Biotin + 2 L-Methionine + 2 5'-Deoxyadenosine (R01078, EC 2.8.1.6). Catalysed by biotin synthase: IY59_03895.

## Molybdenum cofactor biosynthesis, GTP => molybdenum cofactor (module M00880, complete in this genome)
1. GTP => (8S)-3',8-Cyclo-7,8-dihydroguanosine 5'-triphosphate. GTP + S-Adenosyl-L-methionine + Reduced acceptor <=> (8S)-3',8-Cyclo-7,8-dihydroguanosine 5'-triphosphate + 5'-Deoxyadenosine + L-Methionine + Acceptor (R09394, EC 4.1.99.22). Catalysed by GTP 3',8-cyclase: moaA (IY59_03935).
2. (8S)-3',8-Cyclo-7,8-dihydroguanosine 5'-triphosphate => Precursor Z. (8S)-3',8-Cyclo-7,8-dihydroguanosine 5'-triphosphate + H2O <=> Precursor Z + Diphosphate (R11372, EC 4.6.1.17). Catalysed by cyclic pyranopterin monophosphate synthase: moaC (IY59_03945).
3. Precursor Z => Molybdopterin. Precursor Z + 2 Thiocarboxy-[sulfur-carrier protein] <=> Molybdopterin + 2 Sulfur-carrier protein (R09395, EC 2.8.1.12). Catalysed by molybdopterin synthase catalytic subunit: moaE (IY59_03955).
4. Molybdopterin => Adenylated molybdopterin. ATP + Molybdopterin <=> Diphosphate + Adenylated molybdopterin (R09726, EC 2.7.7.75). Catalysed by molybdopterin adenylyltransferase: IY59_03940; molybdopterin adenylyltransferase: mogA (IY59_00040).
5. Adenylated molybdopterin => Molybdoenzyme molybdenum cofactor. Adenylated molybdopterin + Molybdate <=> Molybdoenzyme molybdenum cofactor + AMP + H2O (R09735, EC 2.10.1.1). Catalysed by molybdopterin molybdotransferase: IY59_04170.

## Adenine ribonucleotide biosynthesis, IMP => ADP,ATP (module M00049, complete in this genome)
1. IMP => N6-(1,2-Dicarboxyethyl)-AMP. GTP + IMP + L-Aspartate <=> GDP + Orthophosphate + N6-(1,2-Dicarboxyethyl)-AMP (R01135, EC 6.3.4.4). Catalysed by adenylosuccinate synthase: IY59_21905.
2. N6-(1,2-Dicarboxyethyl)-AMP => AMP. N6-(1,2-Dicarboxyethyl)-AMP <=> Fumarate + AMP (R01083, EC 4.3.2.2). Catalysed by adenylosuccinate lyase: IY59_09670.
3. AMP => ADP. ATP + AMP <=> 2 ADP (R00127, EC 2.7.4.3). Catalysed by adenylate kinase: adk (IY59_02440).
4. ADP => ATP. ATP + NDP <=> ADP + Nucleoside triphosphate (R00331, EC 2.7.4.6). Catalysed by nucleoside-diphosphate kinase: IY59_13050.

## Lipoic acid biosynthesis, plants and bacteria, octanoyl-ACP => dihydrolipoyl-E2/H (module M00881, complete in this genome)
1. Octanoyl-[acp] => [Lipoyl-carrier protein E2]-N6-octanoyl-L-lysine. Octanoyl-[acp] + Lipoyl-carrier protein E2 <=> [Lipoyl-carrier protein E2]-N6-octanoyl-L-lysine + Acyl-carrier protein (R12427, EC 2.3.1.181). Catalysed by lipoyl(octanoyl) transferase: IY59_03140.
2. [Lipoyl-carrier protein E2]-N6-octanoyl-L-lysine => Enzyme N6-(dihydrolipoyl)lysine. [Lipoyl-carrier protein E2]-N6-octanoyl-L-lysine + [Fe-S] cluster scaffold protein carrying a [4Fe-4S]2+ cluster + 2 S-Adenosyl-L-methionine + 2 Reduced [2Fe-2S] ferredoxin + 8 H+ <=> Enzyme N6-(dihydrolipoyl)lysine + [Fe-S] cluster scaffold protein + 2 Hydrogen sulfide + 4 Fe2+ + 2 L-Methionine + 2 5'-Deoxyadenosine + 2 Oxidized [2Fe-2S] ferredoxin (R12423, EC 2.8.1.8). Catalysed by lipoyl synthase: IY59_03130.
3. From the substrate of step 1: Octanoyl-[acp] => [Glycine cleavage system H]-N6-octanoyl-L-lysine. Octanoyl-[acp] + Glycine cleavage system H <=> [Glycine cleavage system H]-N6-octanoyl-L-lysine + Acyl-carrier protein (R12428, EC 2.3.1.181). Catalysed by lipoyl(octanoyl) transferase: IY59_03140.
4. [Glycine cleavage system H]-N6-octanoyl-L-lysine => Dihydrolipoylprotein. [Glycine cleavage system H]-N6-octanoyl-L-lysine + [Fe-S] cluster scaffold protein carrying a [4Fe-4S]2+ cluster + 2 S-Adenosyl-L-methionine + 2 Reduced [2Fe-2S] ferredoxin + 8 H+ <=> Dihydrolipoylprotein + [Fe-S] cluster scaffold protein + 2 Hydrogen sulfide + 4 Fe2+ + 2 L-Methionine + 2 5'-Deoxyadenosine + 2 Oxidized [2Fe-2S] ferredoxin (R12424, EC 2.8.1.8). Catalysed by lipoyl synthase: IY59_03130.

## Glutathione biosynthesis, glutamate => glutathione (module M00118, complete in this genome)
1. L-Glutamate => gamma-L-Glutamyl-L-cysteine. ATP + L-Glutamate + L-Cysteine <=> ADP + Orthophosphate + gamma-L-Glutamyl-L-cysteine (R00894, EC 6.3.2.2). Catalysed by glutamate---cysteine ligase: IY59_14110.
2. gamma-L-Glutamyl-L-cysteine => Glutathione. ATP + gamma-L-Glutamyl-L-cysteine + Glycine <=> ADP + Orthophosphate + Glutathione (R00497, EC 6.3.2.3). Catalysed by glutathione synthase: IY59_15540.

## Cobalamin biosynthesis, anaerobic, uroporphyrinogen III => sirohydrochlorin => cobyrinate a,c-diamide (module M00924, partly present)
1. Uroporphyrinogen III => Precorrin 2. Reaction R03194 (cysG, IY59_19775), as in step 6 of module M00846.
2. Precorrin 2 => Sirohydrochlorin. Reaction R03947 (cysG), as in step 7 of module M00846.
3. Sirohydrochlorin => Cobalt-sirohydrochlorin. Sirohydrochlorin + Cobalt ion <=> Cobalt-sirohydrochlorin + 2 H+ (R05807, EC 4.99.1.3). Catalysed by sirohydrochlorin cobaltochelatase: IY59_10505.
4. Cobalt-sirohydrochlorin => Cobalt-factor III. Cobalt-sirohydrochlorin + S-Adenosyl-L-methionine <=> Cobalt-factor III + S-Adenosyl-L-homocysteine (R05808, EC 2.1.1.151). Catalysed by precorrin-2/cobalt-factor-2 C20-methyltransferase: IY59_10500.
5. Cobalt-factor III => Cobalt-precorrin 4. S-Adenosyl-L-methionine + Cobalt-factor III + Reduced acceptor <=> S-Adenosyl-L-homocysteine + Cobalt-precorrin 4 + Acceptor (R11580, EC 2.1.1.272). Catalysed by precorrin-3B C17-methyltransferase / cobalt-factor III methyltransferase: cbiH (IY59_10515).
6. Cobalt-precorrin 4 => Cobalt-precorrin 5A. Cobalt-precorrin 4 + S-Adenosyl-L-methionine <=> Cobalt-precorrin 5A + S-Adenosyl-L-homocysteine (R05810, EC 2.1.1.271). Catalysed by precorrin-4/cobalt-precorrin-4 C11-methyltransferase: cbiF (IY59_10525).
7. Cobalt-precorrin 5A => Cobalt-precorrin 5B. Cobalt-precorrin 5A + H2O <=> Cobalt-precorrin 5B + Acetaldehyde (R07772, EC 3.7.1.12). Catalysed by cobalt-precorrin 5A hydrolase: IY59_10520.
8. Cobalt-precorrin 5B => Cobalt-precorrin 6. Cobalt-precorrin 5B + S-Adenosyl-L-methionine <=> Cobalt-precorrin 6 + S-Adenosyl-L-homocysteine (R07773, EC 2.1.1.195). Catalysed by cobalt-precorrin-5B (C1)-methyltransferase: cbiD (IY59_10540).
9. Cobalt-precorrin 6 => Cobalt-dihydro-precorrin 6. Cobalt-precorrin 6 + NADH + H+ <=> Cobalt-dihydro-precorrin 6 + NAD+ (R05812, EC 1.3.1.106). Catalysed by precorrin-6A/cobalt-precorrin-6A reductase: IY59_10510.
10. Cobalt-dihydro-precorrin 6 => Cobalt-precorrin 7. Cobalt-dihydro-precorrin 6 + S-Adenosyl-L-methionine <=> Cobalt-precorrin 7 + S-Adenosyl-L-homocysteine + CO2 (R07774, EC 2.1.1.196). Catalysed by cobalt-precorrin-6B (C15)-methyltransferase: IY59_10530.
11. Cobalt-precorrin 7 => Cobalt-precorrin 8. Cobalt-precorrin 7 + S-Adenosyl-L-methionine <=> Cobalt-precorrin 8 + S-Adenosyl-L-homocysteine (R07775, EC 2.1.1.289). Catalysed by cobalt-precorrin-7 (C5)-methyltransferase: IY59_10535.
12. Cobalt-precorrin 8 <=> Cobyrinate (R05814, EC 5.4.99.60). Catalysed by precorrin-8X/cobalt-precorrin-8 methylmutase: cbiC (IY59_10545).
13. Cobyrinate => Cob(II)yrinate a,c diamide. Cobyrinate + 2 L-Glutamine + 2 ATP + 2 H2O <=> Cob(II)yrinate a,c diamide + 2 L-Glutamate + 2 ADP + 2 Orthophosphate (R05815, EC 6.3.5.11). Catalysed by cobyrinic acid a,c-diamide synthase: IY59_10555.

## Cobalamin biosynthesis, aerobic, uroporphyrinogen III => precorrin 2 => cobyrinate a,c-diamide (module M00925, partly present)
1. Uroporphyrinogen III => Precorrin 2. Reaction R03194 (cysG, IY59_19775), as in step 6 of module M00846.
2. Precorrin 2 => Precorrin 3A. S-Adenosyl-L-methionine + Precorrin 2 <=> S-Adenosyl-L-homocysteine + Precorrin 3A + H+ (R03948, EC 2.1.1.130). Catalysed by precorrin-2/cobalt-factor-2 C20-methyltransferase: IY59_10500.
3. Precorrin 3A => Precorrin 3B. Reaction R05217. No gene is listed for this step.
4. Precorrin 3B => Precorrin 4. S-Adenosyl-L-methionine + Precorrin 3B <=> S-Adenosyl-L-homocysteine + Precorrin 4 (R05180, EC 2.1.1.131). Catalysed by precorrin-3B C17-methyltransferase / cobalt-factor III methyltransferase: cbiH.
5. Precorrin 4 => Precorrin 5. S-Adenosyl-L-methionine + Precorrin 4 <=> S-Adenosyl-L-homocysteine + Precorrin 5 (R05181, EC 2.1.1.133). Catalysed by precorrin-4/cobalt-precorrin-4 C11-methyltransferase: cbiF.
6. Precorrin 5 => Precorrin 6X. Reaction R05219. No gene is listed for this step.
7. Precorrin 6X => Precorrin 6Y. Precorrin 6Y + NADP+ <=> Precorrin 6X + NADPH + H+ (R05150, EC 1.3.1.54). Catalysed by precorrin-6A/cobalt-precorrin-6A reductase: IY59_10510.
8. Precorrin 6Y => Precorrin 8X. Reaction R05149. No gene is listed for this step.
9. Precorrin 8X <=> Hydrogenobyrinate (R05177, EC 5.4.99.61). Catalysed by precorrin-8X/cobalt-precorrin-8 methylmutase: cbiC.
10. Hydrogenobyrinate => Hydrogenobyrinate a,c diamide. Hydrogenobyrinate + 2 L-Glutamine + 2 ATP + 2 H2O <=> Hydrogenobyrinate a,c diamide + 2 Orthophosphate + 2 L-Glutamate + 2 ADP (R05224, EC 6.3.5.9). Catalysed by cobyrinic acid a,c-diamide synthase: IY59_10555.
11. Hydrogenobyrinate a,c diamide => Cob(II)yrinate a,c diamide. Reaction R05227. No gene is listed for this step.

## C1-unit interconversion, prokaryotes (module M00140, partly present)
1. Tetrahydrofolate => 5,10-Methylenetetrahydrofolate. 5,10-Methylenetetrahydrofolate + Glycine + H2O <=> Tetrahydrofolate + L-Serine (R00945, EC 2.1.2.1). Catalysed by glycine hydroxymethyltransferase: IY59_13195, glyA (IY59_20635).
2. 5,10-Methylenetetrahydrofolate <=> 5,10-Methenyltetrahydrofolate. 5,10-Methylenetetrahydrofolate + NADP+ <=> 5,10-Methenyltetrahydrofolate + NADPH (R01220, EC 1.5.1.5). Catalysed by methylenetetrahydrofolate dehydrogenase (NADP+) / methenyltetrahydrofolate cyclohydrolase: IY59_02715.
3. 5,10-Methenyltetrahydrofolate <=> 10-Formyltetrahydrofolate. 5,10-Methenyltetrahydrofolate + H2O <=> 10-Formyltetrahydrofolate + H+ (R01655, EC 3.5.4.9). Catalysed by methylenetetrahydrofolate dehydrogenase (NADP+) / methenyltetrahydrofolate cyclohydrolase: IY59_02715.
4. 10-Formyltetrahydrofolate => Tetrahydrofolate. Reaction R00943. No gene is listed for this step.

## Further reactions
* Coproporphyrin III => Fe-coproporphyrin III. Fe-coproporphyrin III + 2 H+ <=> Coproporphyrin III + Fe2+ (R11329, EC 4.99.1.9). Catalysed by protoporphyrin/coproporphyrin ferrochelatase: IY59_02445.
* D-Fructose 6-phosphate => D-Mannose 6-phosphate. D-Mannose 6-phosphate <=> D-Fructose 6-phosphate (R00772, EC 5.3.1.8). Catalysed by mannose-6-phosphate isomerase: IY59_08380.
* D-Glucose 1-phosphate => UDP-glucose. UTP + D-Glucose 1-phosphate <=> Diphosphate + UDP-glucose (R00289, EC 2.7.7.9). Catalysed by UTP--glucose-1-phosphate uridylyltransferase: IY59_06775, IY59_10880.
* UDP-glucose => UDP-glucuronate. UDP-glucose + H2O + 2 NAD+ <=> UDP-glucuronate + 2 NADH + 2 H+ (R00286, EC 1.1.1.22). Catalysed by UDPglucose 6-dehydrogenase: IY59_10785.
* 8-Amino-7-(carboxyamino)nonanoate => Dethiobiotin. 8-Amino-7-(carboxyamino)nonanoate + ATP <=> Dethiobiotin + ADP + Orthophosphate (R12934, EC 6.3.3.3). Catalysed by dethiobiotin synthetase: bioD, IY59_08260.
* Chorismate => 4-Amino-4-deoxychorismate. Chorismate + L-Glutamine <=> 4-Amino-4-deoxychorismate + L-Glutamate (R01716, EC 2.6.1.85). Catalysed by para-aminobenzoate synthetase component II: IY59_17445; para-aminobenzoate synthetase component I: pabB (IY59_06400).
* 4-Amino-4-deoxychorismate => 4-Aminobenzoate. 4-Amino-4-deoxychorismate <=> 4-Aminobenzoate + Pyruvate (R05553, EC 4.1.3.38). Catalysed by 4-amino-4-deoxychorismate lyase: IY59_09840.
* Phylloquinone => Phylloquinol. Phylloquinone + NADH + H+ <=> Phylloquinol + NAD+ (R03816, EC 1.6.5.2). Catalysed by NAD(P)H dehydrogenase (quinone): IY59_05160; NAD(P)H dehydrogenase (quinone): IY59_22090.
* Heme => Heme O. Heme + H2O + trans,trans-Farnesyl diphosphate <=> Heme O + Diphosphate (R07411, EC 2.5.1.141). Catalysed by heme o synthase: IY59_02200.
* GTP => 7,8-Dihydroneopterin 3'-triphosphate. GTP + H2O <=> 7,8-Dihydroneopterin 3'-triphosphate + Formate (R00424, EC 3.5.4.16). Catalysed by GTP cyclohydrolase IA: folE.
* 7,8-Dihydroneopterin 3'-triphosphate => 6-Pyruvoyltetrahydropterin. 7,8-Dihydroneopterin 3'-triphosphate <=> 6-Pyruvoyltetrahydropterin + Triphosphate (R04286, EC 4.2.3.12). Catalysed by 6-pyruvoyltetrahydropterin/6-carboxytetrahydropterin synthase: IY59_14765.
* 4-Methyl-5-(2-phosphooxyethyl)thiazole + 4-Amino-5-hydroxymethyl-2-methylpyrimidine diphosphate => Thiamin monophosphate. 4-Amino-5-hydroxymethyl-2-methylpyrimidine diphosphate + 4-Methyl-5-(2-phosphooxyethyl)thiazole <=> Diphosphate + Thiamin monophosphate (R03223, EC 2.5.1.3). Catalysed by thiamine-phosphate pyrophosphorylase: IY59_20940.
* Menaquinone => Menaquinol. Menaquinone + H+ + NADH <=> Menaquinol + NAD+ (R02964, EC 1.6.5.2). Catalysed by NAD(P)H dehydrogenase (quinone): IY59_05160; NAD(P)H dehydrogenase (quinone): IY59_22090.
* NAD+ => NADP+. ATP + NAD+ <=> ADP + NADP+ (R00104, EC 2.7.1.23). Catalysed by NAD+ kinase: ppnK (IY59_13560).
* 6-Hydroxymethyl-7,8-dihydropterin diphosphate => N-[(7,8-Dihydropterin-6-yl)methyl]-4-(beta-D-ribofuranosyl)aniline 5'-phosphate. 6-Hydroxymethyl-7,8-dihydropterin diphosphate + 4-(beta-D-Ribofuranosyl)aniline 5'-phosphate <=> N-[(7,8-Dihydropterin-6-yl)methyl]-4-(beta-D-ribofuranosyl)aniline 5'-phosphate + Diphosphate (R10339, EC 2.5.1.105). Catalysed by 7,8-dihydropterin-6-yl-methyl-4-(beta-D-ribofuranosyl)aminobenzene 5'-phosphate synthase: IY59_14770.
* Dihydrofolate <=> Folate. Dihydrofolate + NAD+ <=> Folate + NADH + H+ (R02235, EC 1.5.1.3). Catalysed by dihydrofolate reductase: folA.
* Folate => Tetrahydrofolate. Tetrahydrofolate + 2 NAD+ <=> Folate + 2 NADH + 2 H+ (R00937, EC 1.5.1.3). Catalysed by dihydrofolate reductase: folA.
* Tetrahydrofolate <=> THF-L-glutamate. ATP + Tetrahydrofolate + L-Glutamate <=> ADP + Orthophosphate + THF-L-glutamate (R00942, EC 6.3.2.17). Catalysed by dihydrofolate synthase / folylpolyglutamate synthase: IY59_12210.
* Folate => Tetrahydrofolate. Tetrahydrofolate + 2 NADP+ <=> Folate + 2 NADPH + 2 H+ (R00940, EC 1.5.1.3). Catalysed by dihydrofolate reductase: folA.
* Dihydrofolate <=> Folate. Dihydrofolate + NADP+ <=> Folate + NADPH + H+ (R02236, EC 1.5.1.3). Catalysed by dihydrofolate reductase: folA.
* 4-Amino-5-hydroxymethyl-2-methylpyrimidine => 4-Amino-2-methyl-5-(phosphooxymethyl)pyrimidine. ATP + 4-Amino-5-hydroxymethyl-2-methylpyrimidine <=> ADP + 4-Amino-2-methyl-5-(phosphooxymethyl)pyrimidine (R03471, EC 2.7.1.49). Catalysed by hydroxymethylpyrimidine/phosphomethylpyrimidine kinase: IY59_11115.
* 5-(2-Hydroxyethyl)-4-methylthiazole => 4-Methyl-5-(2-phosphooxyethyl)thiazole. ATP + 5-(2-Hydroxyethyl)-4-methylthiazole <=> ADP + 4-Methyl-5-(2-phosphooxyethyl)thiazole (R04448, EC 2.7.1.50). Catalysed by hydroxyethylthiazole kinase: IY59_11120.
* Enzyme N6-(dihydrolipoyl)lysine <=> Enzyme N6-(lipoyl)lysine. Enzyme N6-(dihydrolipoyl)lysine + NAD+ <=> Enzyme N6-(lipoyl)lysine + NADH + H+ (R07618, EC 1.8.1.4). Catalysed by dihydrolipoyl dehydrogenase: IY59_00805.
* Pyridoxal <=> Pyridoxal phosphate. ATP + Pyridoxal <=> ADP + Pyridoxal phosphate (R00174, EC 2.7.1.35). Catalysed by pyridoxine kinase: IY59_08465, pdxK (IY59_12595).
* L-Methionine => S-Adenosyl-L-methionine. Orthophosphate + Diphosphate + S-Adenosyl-L-methionine <=> ATP + L-Methionine + H2O (R00177, EC 2.5.1.6). Catalysed by S-adenosylmethionine synthetase: IY59_15515.
* Nicotinamide => Nicotinate. Nicotinamide + H2O <=> Nicotinate + Ammonia (R01268, EC 3.5.1.19). Catalysed by nicotinamidase/pyrazinamidase: IY59_09260.
* Nicotinate => Nicotinate D-ribonucleotide. Nicotinate D-ribonucleotide + Diphosphate + ADP + Orthophosphate <=> Nicotinate + 5-Phospho-alpha-D-ribose 1-diphosphate + ATP + H2O + H+ (R01724, EC 6.3.4.21). Catalysed by nicotinate phosphoribosyltransferase: IY59_04780.
* Cob(I)alamin => Cobamide coenzyme. ATP + Cob(I)alamin <=> Triphosphate + Cobamide coenzyme (R01492, EC 2.5.1.154, 2.5.1.17). Catalysed by ethanolamine utilization cobalamin adenosyltransferase: IY59_12755; cob(I)alamin adenosyltransferase: IY59_06935.
* Pyridoxine <=> Pyridoxine phosphate. ATP + Pyridoxine <=> ADP + Pyridoxine phosphate (R01909, EC 2.7.1.35). Catalysed by pyridoxine kinase: IY59_08465, pdxK.
* L-Cysteine => [Enzyme]-S-sulfanylcysteine. [Enzyme]-cysteine + L-Cysteine <=> [Enzyme]-S-sulfanylcysteine + L-Alanine (R07460, EC 2.8.1.7). Catalysed by cysteine desulfurase: IY59_13135.
* Octanoic acid => [Lipoyl-carrier protein E2]-N6-octanoyl-L-lysine. ATP + Octanoic acid + Lipoyl-carrier protein E2 <=> [Lipoyl-carrier protein E2]-N6-octanoyl-L-lysine + AMP + Diphosphate (R12429, EC 6.3.1.20). Catalysed by lipoate---protein ligase: lplA (IY59_22965).
* 7,8-Dihydrobiopterin => Tetrahydrobiopterin. Tetrahydrobiopterin + NADP+ <=> 7,8-Dihydrobiopterin + NADPH + H+ (R11765, EC 1.5.1.3). Catalysed by dihydrofolate reductase: folA.
* THF-polyglutamate <=> THF-polyglutamate. ATP + THF-polyglutamate(n) + L-Glutamate <=> ADP + Orthophosphate + THF-polyglutamate(n+1) (R04241, EC 6.3.2.17). Catalysed by dihydrofolate synthase / folylpolyglutamate synthase: IY59_12210.

## Other genes on the map
* IY59_16425: 2-(all-trans-polyprenyl)phenol 6-hydroxylase (prephenate) accessory factor UbiT [K24843]

## Modules complete in this genome
* Riboflavin biosynthesis, plants and bacteria, GTP => riboflavin/FMN/FAD (M00125)
* Tetrahydrofolate biosynthesis, GTP => THF (M00126)
* Thiamine biosynthesis, prokaryotes, AIR (+ DXP/tyrosine) => TMP/TPP (M00127)
* Adenine ribonucleotide biosynthesis, IMP => ADP,ATP (M00049)
* De novo pyrimidine biosynthesis, glutamine (+ PRPP) => UMP (M00051)
* Pyrimidine ribonucleotide biosynthesis, UMP => UDP/UTP,CDP/CTP (M00052)
* NAD biosynthesis, aspartate => quinolinate => NAD (M00115)
* Menaquinone biosynthesis, chorismate (+ polyprenyl-PP) => menaquinol (M00116)
* Ubiquinone biosynthesis, prokaryotes, chorismate (+ polyprenyl-PP) => ubiquinol (M00117)
* Glutathione biosynthesis, glutamate => glutathione (M00118)
* Pantothenate biosynthesis, valine/L-aspartate => pantothenate (M00119)
* Coenzyme A biosynthesis, pantothenate => CoA (M00120)
* Heme biosynthesis, plants and bacteria, glutamate => heme (M00121)
* Cobalamin biosynthesis, cobyrinate a,c-diamide => cobalamin (M00122)
* Biotin biosynthesis, pimeloyl-ACP/CoA => biotin (M00123)
* Pyridoxal phosphate biosynthesis, erythrose-4P => pyridoxal-P (M00124)
* Pimeloyl-ACP biosynthesis, BioC-BioH pathway, malonyl-ACP => pimeloyl-ACP (M00572)
* Siroheme biosynthesis, glutamyl-tRNA => siroheme (M00846)
* Lipoic acid biosynthesis, plants and bacteria, octanoyl-ACP => dihydrolipoyl-E2/H (M00881)
* Molybdenum cofactor biosynthesis, GTP => molybdenum cofactor (M00880)
* Ubiquinone biosynthesis, O2-independent, prokaryotes, chorismate (+ polyprenyl-PP) => ubiquinol (M00989)
